Genome-scale model of Yarrowia lipolytica W29 (yhong075-sketch/iyali26_gem): Nicotinate and nicotinamide metabolism
Organism: Yarrowia lipolytica
19 reactions and 16 genes.

- NAD + ATP + H+_p+1 => NADP(+)_C21H28N7O17P3 + ADP in the mitochondria. NAD kinase (EC 2.7.1.23), encoded by COBRAProtein501 or YALI1_E32908g or YALI1_E21312g.
- NADH + ATP => NADPH + ADP in the cytoplasm. NADH kinase (EC 2.7.1.86), encoded by COBRAProtein501 or YALI1_E32908g.
- NADH + ATP => NADPH + ADP in the mitochondria. NADH kinase mitochondrial (EC 2.7.1.86), encoded by COBRAProtein501 or YALI1_E32908g or YALI1_E21312g.
- 3 H+_p+1 + nicotinate + PRPP => diphosphate + nicotinic acid D-ribonucleotide in the mitochondria. NAPRtase (EC 2.4.2.11, 6.3.4.21), encoded by YALI1_B00214g.
- 3 H+_p+1 + PRPP + quinolinate => CO2 + diphosphate + nicotinic acid D-ribonucleotide in the mitochondria. nicotinate-nucleotide diphosphorylase (carboxylating) (EC 2.4.2.19), encoded by YALI1_E08382g.
- NAD + ATP + H+_p+1 => NADP(+)_C21H28N7O17P3 + ADP in the cytoplasm. NAD kinase (EC 2.7.1.23), encoded by COBRAProtein501 or YALI1_E32908g.
- H2O + L-glutamine + ATP + deamido-NAD(+) => L-glutamate + AMP + NAD + diphosphate in the cytoplasm. NAD synthase (EC 6.3.5.1), encoded by YALI1_A21156g.
- 5 H+_p+1 + PRPP + nicotinate => diphosphate + nicotinate D-ribonucleotide in the cytoplasm. NAPRtase (EC 2.4.2.11, 6.3.4.21), encoded by YALI1_B00214g.
- ATP + nicotinate D-ribonucleotide => diphosphate + deamido-NAD(+) in the cytoplasm. nicotinate-nucleotide adenylyltransferase (EC 2.7.7.1, 2.7.7.18), encoded by COBRAProtein538 or YALI1_A20611g.
- H2O + nicotinate D-ribonucleotide => phosphate + nicotinate D-ribonucleoside in the cytoplasm. nucleotidase (nicotinate D-ribonucleotide) (EC 3.1.3.5), encoded by COBRAProtein871 or YALI1_C27229g.
- phosphate + nicotinate D-ribonucleoside <=> H+_p+1 + nicotinate + alpha-D-ribose 1-phosphate in the cytoplasm. purine-nucleoside phosphorylase (nicotinate) (EC 2.4.2.1), encoded by YALI1_F37714g.
- 5 H+_p+1 + PRPP + quinolinate => CO2 + diphosphate + nicotinate D-ribonucleotide in the cytoplasm. nicotinate-nucleotide diphosphorylase (carboxylating) (EC 2.4.2.19), encoded by YALI1_E08382g.
- H2O + NMN + H+_p+1 => phosphate + nicotinamide ribose in the cytoplasm. nucleotidase (NMN) (EC 3.1.3.5), encoded by COBRAProtein871 or YALI1_C27229g.
- phosphate + nicotinamide ribose => H+_p+1 + nicotinamide + alpha-D-ribose 1-phosphate in the cytoplasm. purine-nucleoside phosphorylase (EC 2.4.2.1, 2.4.2.28), encoded by YALI1_F05220g and YALI1_F37714g and COBRAProtein56.
- H2O + nicotinamide => ammonium + nicotinate in the cytoplasm. nicotinamidase (EC 3.5.1.19, 3.5.1.4), encoded by COBRAProtein536.
- S-adenosyl-L-methionine + nicotinamide => S-adenosyl-L-homocysteine + 1-methylnicotinamide in the cytoplasm. nicotinamide N-methyltransferase (EC 2.1.1.1, 2.1.1.-), encoded by COBRAProtein537.
- ATP + nicotinamide ribose => H+_p+1 + ADP + NMN in the cytoplasm. ribosylnicotinamide kinase (EC 2.7.1.22), encoded by YALI1_B19348g.
- ATP + NMN => NAD + diphosphate in the cytoplasm. nicotinamide-nucleotide adenylyltransferase (EC 2.7.7.18, 2.7.7.1), encoded by COBRAProtein538 or YALI1_A20611g.
- ATP + nicotinate D-ribonucleoside => H+_p+1 + ADP + nicotinate D-ribonucleotide in the cytoplasm. nicotinate riboside kinase (EC 2.7.1.22), encoded by YALI1_B19348g.